# Metabolic pathways - Mycobacterium marinum M (part 4 of 9)
KEGG pathway mmi01100
Organism: Mycobacterium marinum M (Prokaryotes > Bacteria > Actinomycetota > Mycobacterium)
Derived from the reference map by orthology, which does not show that the pathway is active here.

## GABA (gamma-Aminobutyrate) shunt (module M00027, complete in this genome)
3) Succinate semialdehyde <=> Succinate. Succinate semialdehyde + NAD+ + H2O <=> Succinate + NADH + H+ (R00713, EC 1.2.1.16). Catalysed by succinate-semialdehyde dehydrogenase / glutarate-semialdehyde dehydrogenase: gabD1 (MMAR_0490), gabD2 (MMAR_2571). Alternatively: Succinate semialdehyde + NADP+ + H2O <=> Succinate + NADPH + H+ (R00714, EC 1.2.1.16, 1.2.1.79). Catalysed by succinate-semialdehyde dehydrogenase / glutarate-semialdehyde dehydrogenase: gabD1, gabD2.

## Methionine degradation (module M00035, complete in this genome)
1) L-Methionine <=> S-Adenosyl-L-methionine. Orthophosphate + Diphosphate + S-Adenosyl-L-methionine <=> ATP + L-Methionine + H2O (R00177, EC 2.5.1.6). Catalysed by S-adenosylmethionine synthetase: metK (MMAR_2205).
2) S-Adenosyl-L-methionine <=> S-Adenosyl-L-homocysteine. S-Adenosyl-L-methionine + DNA cytosine <=> S-Adenosyl-L-homocysteine + 5-Methylcytosine in DNA (R04858, EC 2.1.1.37). Catalysed by DNA (cytosine-5)-methyltransferase 1: MMAR_3921.
3) S-Adenosyl-L-homocysteine <=> L-Homocysteine. S-Adenosyl-L-homocysteine + H2O <=> Adenosine + L-Homocysteine (R00192, EC 3.13.2.1). Catalysed by adenosylhomocysteinase: sahH (MMAR_1295).
4) L-Serine + L-Homocysteine <=> L-Cystathionine. L-Serine + L-Homocysteine <=> L-Cystathionine + H2O (R01290, EC 4.2.1.22). Catalysed by cystathionine beta-synthase: cbs (MMAR_4390).

## Adenine ribonucleotide biosynthesis, IMP => ADP,ATP (module M00049, complete in this genome)
1) IMP <=> N6-(1,2-Dicarboxyethyl)-AMP. GTP + IMP + L-Aspartate <=> GDP + Orthophosphate + N6-(1,2-Dicarboxyethyl)-AMP (R01135, EC 6.3.4.4). Catalysed by adenylosuccinate synthase: purA (MMAR_0680).
2) N6-(1,2-Dicarboxyethyl)-AMP <=> AMP. N6-(1,2-Dicarboxyethyl)-AMP <=> Fumarate + AMP (R01083, EC 4.3.2.2). Catalysed by adenylosuccinate lyase: purB.
3) AMP <=> ADP. ATP + AMP <=> 2 ADP (R00127, EC 2.7.4.3). Catalysed by adenylate kinase: adk (MMAR_1071).
4) ADP <=> ATP. ATP + NDP <=> ADP + Nucleoside triphosphate (R00331, EC 2.7.4.6). Catalysed by nucleoside-diphosphate kinase: ndkA.

## UDP-Glc biosynthesis, Glc => UDP-Glc (module M00549, complete in this genome)
1) alpha-D-Glucose <=> alpha-D-Glucose 6-phosphate. Reaction R01786 (MMAR_0987), as in step 1 of module M00001. Alternatively: Reaction R02189 (ppgK), as in step 1 of module M00001.
2) alpha-D-Glucose 6-phosphate <=> D-Glucose 1-phosphate. D-Glucose 1-phosphate <=> alpha-D-Glucose 6-phosphate (R00959, EC 5.4.2.2). Catalysed by phosphoglucomutase: pgmA (MMAR_1591).
3) D-Glucose 1-phosphate <=> UDP-glucose. UTP + D-Glucose 1-phosphate <=> Diphosphate + UDP-glucose (R00289, EC 2.7.7.9). Catalysed by UTP--glucose-1-phosphate uridylyltransferase: galU (MMAR_4521).

## Glycine cleavage system (module M00621, complete in this genome)
1) Glycine + Lipoylprotein <=> [Protein]-S8-aminomethyldihydrolipoyllysine + CO2 (R03425, EC 1.4.4.2). Catalysed by glycine cleavage system P protein (glycine dehydrogenase): gcvB_1 (MMAR_0211), gcvB (MMAR_2708).
2) [Protein]-S8-aminomethyldihydrolipoyllysine + Tetrahydrofolate <=> Dihydrolipoylprotein + 5,10-Methylenetetrahydrofolate + Ammonia (R04125, EC 2.1.2.10). Catalysed by glycine cleavage system T protein (aminomethyltransferase): gcvT_1 (MMAR_0210), gcvT (MMAR_3256).
3) Dihydrolipoylprotein <=> Lipoylprotein. Dihydrolipoylprotein + NAD+ <=> Lipoylprotein + NADH + H+ (R03815, EC 1.8.1.4). Catalysed by dihydrolipoyl dehydrogenase: lpd.
4) From the substrate of step 2: Glycine + Tetrahydrofolate <=> Ammonia + 5,10-Methylenetetrahydrofolate. Glycine + Tetrahydrofolate + NAD+ <=> 5,10-Methylenetetrahydrofolate + Ammonia + CO2 + NADH + H+ (R01221, EC 1.4.1.27). Catalysed by glycine cleavage system P protein (glycine dehydrogenase): gcvB_1, gcvB; dihydrolipoyl dehydrogenase: lpd; glycine cleavage system T protein (aminomethyltransferase): gcvT_1, gcvT; glycine cleavage system H protein: gcvH_1 (MMAR_0209), gcvH (MMAR_2703).

## Galactose degradation, Leloir pathway, galactose => alpha-D-glucose-1P (module M00632, complete in this genome)
1) D-Galactose <=> alpha-D-Galactose (R10619, EC 5.1.3.3). Catalysed by aldose 1-epimerase: MMAR_0643, MMAR_2557.
2) alpha-D-Galactose <=> alpha-D-Galactose 1-phosphate. ATP + alpha-D-Galactose <=> ADP + alpha-D-Galactose 1-phosphate (R01092, EC 2.7.1.6). Catalysed by galactokinase: galK (MMAR_0941).
3) alpha-D-Galactose 1-phosphate + UDP-glucose <=> UDP-alpha-D-galactose + D-Glucose 1-phosphate. UDP-glucose + alpha-D-Galactose 1-phosphate <=> D-Glucose 1-phosphate + UDP-alpha-D-galactose (R00955, EC 2.7.7.12). Catalysed by UDPglucose--hexose-1-phosphate uridylyltransferase: galT (MMAR_0940).
4) UDP-alpha-D-galactose <=> UDP-glucose. UDP-glucose <=> UDP-alpha-D-galactose (R00291, EC 5.1.3.2). Catalysed by UDP-glucose 4-epimerase: galE2 (MMAR_0829), galE4 (MMAR_1810), galE1 (MMAR_5133).

## Leucine biosynthesis, 2-oxoisovalerate => 2-oxoisocaproate (module M00432, complete in this genome)
1) 3-Methyl-2-oxobutanoic acid + Acetyl-CoA <=> alpha-Isopropylmalate. alpha-Isopropylmalate + CoA <=> Acetyl-CoA + 3-Methyl-2-oxobutanoic acid + H2O (R01213, EC 2.3.3.13). Catalysed by 2-isopropylmalate synthase: leuA (MMAR_5225).
2) alpha-Isopropylmalate => (2R,3S)-3-Isopropylmalate. alpha-Isopropylmalate <=> 2-Isopropylmaleate + H2O (R03968, EC 4.2.1.33). Catalysed by 3-isopropylmalate/(R)-2-methylmalate dehydratase large subunit: leuC (MMAR_1726); 3-isopropylmalate/(R)-2-methylmalate dehydratase small subunit: leuD (MMAR_1727). Then: (2R,3S)-3-Isopropylmalate <=> 2-Isopropylmaleate + H2O (R04001, EC 4.2.1.33). Catalysed by 3-isopropylmalate/(R)-2-methylmalate dehydratase large subunit: leuC; 3-isopropylmalate/(R)-2-methylmalate dehydratase small subunit: leuD.
3) (2R,3S)-3-Isopropylmalate <=> 4-Methyl-2-oxopentanoate. (2R,3S)-3-Isopropylmalate + NAD+ <=> (2S)-2-Isopropyl-3-oxosuccinate + NADH + H+ (R04426, EC 1.1.1.85). Catalysed by 3-isopropylmalate dehydrogenase: leuB (MMAR_1716). Then: 4-Methyl-2-oxopentanoate + CO2 <=> (2S)-2-Isopropyl-3-oxosuccinate (R01652). Non-enzymatic.

## Pyruvate oxidation, pyruvate => acetyl-CoA (module M00307, complete in this genome)
1) Pyruvate + Thiamin diphosphate => 2-(alpha-Hydroxyethyl)thiamine diphosphate. Pyruvate + Thiamin diphosphate <=> 2-(alpha-Hydroxyethyl)thiamine diphosphate + CO2 (R00014, EC 1.2.4.1, 2.2.1.6). Catalysed by pyruvate dehydrogenase E1 component subunit alpha: MMAR_3489; pyruvate dehydrogenase E1 component subunit beta: MMAR_3490; pyruvate dehydrogenase E1 component: aceE (MMAR_3334), aceE_1 (MMAR_4046); acetolactate synthase I/II/III large subunit: ilvB1_1, ilvB1, ilvB1_3, ilvB1_2, ilvX; acetolactate synthase I/III small subunit: ilvN.
2) 2-(alpha-Hydroxyethyl)thiamine diphosphate + Enzyme N6-(lipoyl)lysine <=> [Dihydrolipoyllysine-residue acetyltransferase] S-acetyldihydrolipoyllysine + Thiamin diphosphate (R03270, EC 1.2.4.1). Catalysed by pyruvate dehydrogenase E1 component subunit alpha: MMAR_3489; pyruvate dehydrogenase E1 component subunit beta: MMAR_3490; pyruvate dehydrogenase E1 component: aceE, aceE_1.
3) [Dihydrolipoyllysine-residue acetyltransferase] S-acetyldihydrolipoyllysine => Acetyl-CoA + Enzyme N6-(dihydrolipoyl)lysine. Acetyl-CoA + Enzyme N6-(dihydrolipoyl)lysine <=> CoA + [Dihydrolipoyllysine-residue acetyltransferase] S-acetyldihydrolipoyllysine (R02569, EC 2.3.1.12). Catalysed by pyruvate dehydrogenase E2 component (dihydrolipoyllysine-residue acetyltransferase): sucB (MMAR_3260), MMAR_3491.
Alternative to steps 1-3: Pyruvate <=> Acetyl-CoA. Pyruvate + CoA + NAD+ <=> Acetyl-CoA + CO2 + NADH + H+ (R00209, EC 1.2.1.104). Catalysed by pyruvate dehydrogenase E1 component subunit alpha: MMAR_3489; pyruvate dehydrogenase E1 component subunit beta: MMAR_3490; pyruvate dehydrogenase E1 component: aceE, aceE_1; dihydrolipoyl dehydrogenase: lpd; pyruvate dehydrogenase E2 component (dihydrolipoyllysine-residue acetyltransferase): sucB, MMAR_3491. Alternatively: 2 Reduced ferredoxin + Acetyl-CoA + CO2 + 2 H+ <=> 2 Oxidized ferredoxin + Pyruvate + CoA (R01196, EC 1.2.7.1, 1.2.7.11). Catalysed by 2-oxoglutarate/2-oxoacid ferredoxin oxidoreductase subunit alpha: porA; 2-oxoglutarate/2-oxoacid ferredoxin oxidoreductase subunit beta: porB; pyruvate-ferredoxin/flavodoxin oxidoreductase: MMAR_3408. Alternatively: Pyruvate + CoA + Oxidized flavodoxin <=> Acetyl-CoA + CO2 + Reduced flavodoxin (R10866, EC 1.2.8.1). Catalysed by pyruvate-ferredoxin/flavodoxin oxidoreductase: MMAR_3408.
4) Enzyme N6-(dihydrolipoyl)lysine <=> Enzyme N6-(lipoyl)lysine. Reaction R07618 (lpd), as in step 6 of module M00009.

## dTDP-L-Rha biosynthesis, Glc-1P => dTDP-L-Rha (module M00793, complete in this genome)
1) D-Glucose 1-phosphate <=> dTDP-glucose. dTTP + D-Glucose 1-phosphate <=> Diphosphate + dTDP-glucose (R02328, EC 2.7.7.24). Catalysed by glucose-1-phosphate thymidylyltransferase: rmlA (MMAR_0606).
2) dTDP-glucose <=> dTDP-4-oxo-6-deoxy-D-glucose. dTDP-glucose <=> dTDP-4-oxo-6-deoxy-D-glucose + H2O (R06513, EC 4.2.1.46). Catalysed by dTDP-glucose 4,6-dehydratase: rmlB (MMAR_1082), rmlB_1 (MMAR_5346).
3) dTDP-4-oxo-6-deoxy-D-glucose <=> dTDP-4-dehydro-beta-L-rhamnose (R06514, EC 5.1.3.13). Catalysed by dTDP-4-dehydrorhamnose 3,5-epimerase: rmlC (MMAR_1081).
4) dTDP-4-dehydro-beta-L-rhamnose <=> dTDP-L-rhamnose. dTDP-L-rhamnose + NADP+ <=> dTDP-4-dehydro-beta-L-rhamnose + NADPH + H+ (R02777, EC 1.1.1.133). Catalysed by dTDP-4-dehydrorhamnose reductase: rmlD (MMAR_1275).

## Glycogen biosynthesis, glucose-1P => glycogen/starch (module M00854, complete in this genome)
1) D-Glucose 1-phosphate <=> UDP-glucose. Reaction R00289 (galU), as in step 3 of module M00549.
2) UDP-glucose <=> Amylose. UDP-glucose + Amylose <=> UDP + Amylose (R00292, EC 2.4.1.11). Catalysed by glycogen synthase: MMAR_1681.
3) From the substrate of step 1: D-Glucose 1-phosphate <=> ADP-glucose. ATP + D-Glucose 1-phosphate <=> Diphosphate + ADP-glucose (R00948, EC 2.7.7.27). Catalysed by glucose-1-phosphate adenylyltransferase: glgC (MMAR_4225).
4) ADP-glucose <=> Amylose. Reaction R02421. No gene is listed for this step.
5) Amylose <=> Starch (R02110, EC 2.4.1.18). Catalysed by 1,4-alpha-glucan branching enzyme: glgB (MMAR_4072); 1,4-alpha-glucan branching enzyme: MMAR_1682.

## Lipoic acid biosynthesis, plants and bacteria, octanoyl-ACP => dihydrolipoyl-E2/H (module M00881, complete in this genome)
1) Octanoyl-[acp] <=> [Lipoyl-carrier protein E2]-N6-octanoyl-L-lysine. Octanoyl-[acp] + Lipoyl-carrier protein E2 <=> [Lipoyl-carrier protein E2]-N6-octanoyl-L-lysine + Acyl-carrier protein (R12427, EC 2.3.1.181). Catalysed by lipoyl(octanoyl) transferase: lipB (MMAR_3285).
2) [Lipoyl-carrier protein E2]-N6-octanoyl-L-lysine <=> Enzyme N6-(dihydrolipoyl)lysine. [Lipoyl-carrier protein E2]-N6-octanoyl-L-lysine + [Fe-S] cluster scaffold protein carrying a [4Fe-4S]2+ cluster + 2 S-Adenosyl-L-methionine + 2 Reduced [2Fe-2S] ferredoxin + 8 H+ <=> Enzyme N6-(dihydrolipoyl)lysine + [Fe-S] cluster scaffold protein + 2 Hydrogen sulfide + 4 Fe2+ + 2 L-Methionine + 2 5'-Deoxyadenosine + 2 Oxidized [2Fe-2S] ferredoxin (R12423, EC 2.8.1.8). Catalysed by lipoyl synthase: lipA (MMAR_3286).
3) From the substrate of step 1: Octanoyl-[acp] <=> [Glycine cleavage system H]-N6-octanoyl-L-lysine. Octanoyl-[acp] + Glycine cleavage system H <=> [Glycine cleavage system H]-N6-octanoyl-L-lysine + Acyl-carrier protein (R12428, EC 2.3.1.181). Catalysed by lipoyl(octanoyl) transferase: lipB.
4) [Glycine cleavage system H]-N6-octanoyl-L-lysine <=> Dihydrolipoylprotein. [Glycine cleavage system H]-N6-octanoyl-L-lysine + [Fe-S] cluster scaffold protein carrying a [4Fe-4S]2+ cluster + 2 S-Adenosyl-L-methionine + 2 Reduced [2Fe-2S] ferredoxin + 8 H+ <=> Dihydrolipoylprotein + [Fe-S] cluster scaffold protein + 2 Hydrogen sulfide + 4 Fe2+ + 2 L-Methionine + 2 5'-Deoxyadenosine + 2 Oxidized [2Fe-2S] ferredoxin (R12424, EC 2.8.1.8). Catalysed by lipoyl synthase: lipA.

## Proline metabolism (module M00972, complete in this genome)
1) L-Ornithine <=> L-Glutamate 5-semialdehyde. L-Ornithine + 2-Oxoglutarate <=> L-Glutamate 5-semialdehyde + L-Glutamate (R00667, EC 2.6.1.13). Catalysed by ornithine--oxo-acid transaminase: rocD (MMAR_3622).
2) L-Glutamate 5-semialdehyde <=> (S)-1-Pyrroline-5-carboxylate. L-Glutamate 5-semialdehyde <=> (S)-1-Pyrroline-5-carboxylate + H2O (R03314). Non-enzymatic.
3) (S)-1-Pyrroline-5-carboxylate <=> L-Proline. L-Proline + NAD+ <=> (S)-1-Pyrroline-5-carboxylate + NADH + H+ (R01248, EC 1.5.1.2). Catalysed by pyrroline-5-carboxylate reductase: proC (MMAR_0826). Alternatively: L-Proline + NADP+ <=> (S)-1-Pyrroline-5-carboxylate + NADPH + H+ (R01251, EC 1.5.1.2). Catalysed by pyrroline-5-carboxylate reductase: proC.
4) L-Proline <=> (S)-1-Pyrroline-5-carboxylate. L-Proline + Quinone <=> (S)-1-Pyrroline-5-carboxylate + Hydroquinone (R01253, EC 1.5.5.2). Catalysed by proline dehydrogenase: putA (MMAR_4252).

## Serine biosynthesis, glycerate-3P => serine (module M00020, complete in this genome)
1) 3-Phospho-D-glycerate <=> 3-Phosphonooxypyruvate. 3-Phospho-D-glycerate + NAD+ <=> 3-Phosphonooxypyruvate + NADH + H+ (R01513, EC 1.1.1.95). Catalysed by D-3-phosphoglycerate dehydrogenase / 2-oxoglutarate reductase: serA2 (MMAR_1065), serA1 (MMAR_1715).
2) 3-Phosphonooxypyruvate <=> O-Phospho-L-serine. O-Phospho-L-serine + 2-Oxoglutarate <=> 3-Phosphonooxypyruvate + L-Glutamate (R04173, EC 2.6.1.52). Catalysed by phosphoserine aminotransferase: serC (MMAR_4648).
3) O-Phospho-L-serine <=> L-Serine. O-Phospho-L-serine + H2O <=> L-Serine + Orthophosphate (R00582, EC 3.1.3.3). Catalysed by phosphoserine phosphatase: serB2 (MMAR_1652).

## C10-C20 isoprenoid biosynthesis, bacteria (module M00364, complete in this genome)
1) Dimethylallyl diphosphate + Isopentenyl diphosphate <=> Geranyl diphosphate. Dimethylallyl diphosphate + Isopentenyl diphosphate <=> Diphosphate + Geranyl diphosphate (R01658, EC 2.5.1.1). Catalysed by geranylgeranyl diphosphate synthase, type I: idsB_3 (MMAR_0282), idsB (MMAR_2564), idsA2 (MMAR_3208), idsB_2 (MMAR_3212), idsB_1 (MMAR_3219), crtE (MMAR_4805), idsA1 (MMAR_5095).
2) Geranyl diphosphate + Isopentenyl diphosphate <=> trans,trans-Farnesyl diphosphate. Geranyl diphosphate + Isopentenyl diphosphate <=> Diphosphate + trans,trans-Farnesyl diphosphate (R02003, EC 2.5.1.10). Catalysed by geranylgeranyl diphosphate synthase, type I: idsB_3, idsB, idsA2, idsB_2, idsB_1, crtE, idsA1.
3) trans,trans-Farnesyl diphosphate + Isopentenyl diphosphate <=> Geranylgeranyl diphosphate. trans,trans-Farnesyl diphosphate + Isopentenyl diphosphate <=> Diphosphate + Geranylgeranyl diphosphate (R02061, EC 2.5.1.29). Catalysed by geranylgeranyl diphosphate synthase, type I: idsB_3, idsB, idsA2, idsB_2, idsB_1, crtE, idsA1.

## Proline biosynthesis, glutamate => proline (module M00015, complete in this genome)
1) L-Glutamate <=> L-Glutamyl 5-phosphate. ATP + L-Glutamate <=> ADP + L-Glutamyl 5-phosphate (R00239, EC 2.7.2.11). Catalysed by glutamate 5-kinase: proB (MMAR_3764).
2) L-Glutamyl 5-phosphate <=> L-Glutamate 5-semialdehyde. L-Glutamate 5-semialdehyde + Orthophosphate + NADP+ <=> L-Glutamyl 5-phosphate + NADPH + H+ (R03313, EC 1.2.1.41). Catalysed by glutamate-5-semialdehyde dehydrogenase: proA (MMAR_3753).
3) L-Glutamate 5-semialdehyde <=> (S)-1-Pyrroline-5-carboxylate. L-Glutamate 5-semialdehyde <=> (S)-1-Pyrroline-5-carboxylate + H2O (R03314). Non-enzymatic.
4) (S)-1-Pyrroline-5-carboxylate <=> L-Proline. Reaction R01251 (proC), as in step 3 of module M00972.

## Acylglycerol degradation (module M00098, complete in this genome)
1) Triacylglycerol <=> 1,2-Diacyl-sn-glycerol. Triacylglycerol + H2O <=> 1,2-Diacyl-sn-glycerol + Fatty acid (R02250, EC 3.1.1.3). Catalysed by triacylglycerol lipase: MMAR_1547.
2) 1,2-Diacyl-sn-glycerol <=> 1-Acylglycerol. 1,2-Diacyl-sn-glycerol + H2O <=> 1-Acylglycerol + Fatty acid (R02687, EC 3.1.1.3). Catalysed by triacylglycerol lipase: MMAR_1547.
3) 1-Acylglycerol <=> Glycerol. 1-Acylglycerol + H2O <=> Glycerol + Fatty acid (R01351, EC 3.1.1.23). Catalysed by acylglycerol lipase: MMAR_0427.

## Propanoyl-CoA metabolism, propanoyl-CoA => succinyl-CoA (module M00741, complete in this genome)
1) Propanoyl-CoA <=> (S)-Methylmalonyl-CoA. ATP + Propanoyl-CoA + HCO3- <=> ADP + Orthophosphate + (S)-Methylmalonyl-CoA (R01859, EC 6.4.1.3). Catalysed by acetyl-CoA/propionyl-CoA/long-chain acyl-CoA carboxylase, biotin carboxylase, biotin carboxyl carrier protein: accA3; acetyl-CoA/propionyl-CoA carboxylase carboxyl transferase subunit: accD6; propionyl-CoA/long-chain acyl-CoA carboxylase carboxyl transferase subunit: accD5; acyl-CoA carboxylase epsilon subunit: MMAR_1255.
2) (S)-Methylmalonyl-CoA <=> (R)-Methylmalonyl-CoA. (R)-Methylmalonyl-CoA <=> (S)-Methylmalonyl-CoA (R02765, EC 5.1.99.1). Catalysed by methylmalonyl-CoA/ethylmalonyl-CoA epimerase: gloA_1 (MMAR_4076).
3) (R)-Methylmalonyl-CoA <=> Succinyl-CoA (R00833, EC 5.4.99.2). Catalysed by methylmalonyl-CoA mutase: mutA (MMAR_2302), mutB (MMAR_2303); methylmalonyl-CoA mutase, N-terminal domain: mcmA2a (MMAR_4798); methylmalonyl-CoA mutase, C-terminal domain: mcmA2b (MMAR_4797).

## Phosphatidylethanolamine (PE) biosynthesis, PA => PS => PE (module M00093, complete in this genome)
1) Phosphatidate <=> CDP-diacylglycerol. CTP + Phosphatidate <=> Diphosphate + CDP-diacylglycerol (R01799, EC 2.7.7.41). Catalysed by phosphatidate cytidylyltransferase: cdsA (MMAR_1828).
2) CDP-diacylglycerol <=> Phosphatidylserine. CDP-diacylglycerol + L-Serine <=> CMP + Phosphatidylserine (R01800, EC 2.7.8.8). Catalysed by CDP-diacylglycerol---serine O-phosphatidyltransferase: pssA (MMAR_0753).
3) Phosphatidylserine <=> Phosphatidylethanolamine. Phosphatidylserine <=> Phosphatidylethanolamine + CO2 (R02055, EC 4.1.1.65). Catalysed by phosphatidylserine decarboxylase: psd (MMAR_0754).

## GDP-Man biosynthesis, Fru-6P => GDP-Man (module M01000, complete in this genome)
1) D-Fructose 6-phosphate <=> D-Mannose 6-phosphate. D-Mannose 6-phosphate <=> D-Fructose 6-phosphate (R00772, EC 5.3.1.8). Catalysed by mannose-6-phosphate isomerase: manA (MMAR_1287).
2) D-Mannose 6-phosphate <=> D-Mannose 1-phosphate (R01818, EC 5.4.2.8). Catalysed by phosphomannomutase: pmmB (MMAR_1218), pmmA (MMAR_1285).
3) D-Mannose 1-phosphate <=> GDP-mannose. GTP + D-Mannose 1-phosphate <=> Diphosphate + GDP-mannose (R00885, EC 2.7.7.13). Catalysed by mannose-1-phosphate guanylyltransferase: manB (MMAR_1277).

## Cysteine biosynthesis, serine => cysteine (module M00021, complete in this genome)
1) L-Serine <=> O-Acetyl-L-serine. L-Serine + Acetyl-CoA <=> O-Acetyl-L-serine + CoA (R00586, EC 2.3.1.30). Catalysed by serine O-acetyltransferase: cysE (MMAR_3646), cysE_1 (MMAR_4484).
2) O-Acetyl-L-serine + Hydrogen sulfide <=> L-Cysteine. O-Acetyl-L-serine + Hydrogen sulfide <=> L-Cysteine + Acetate (R00897, EC 2.5.1.47). Catalysed by cysteine synthase: cysK1 (MMAR_3645), cysK (MMAR_5173).

## Phosphate acetyltransferase-acetate kinase pathway, acetyl-CoA => acetate (module M00579, complete in this genome)
1) Acetyl-CoA <=> Acetyl phosphate. Acetyl-CoA + Orthophosphate <=> CoA + Acetyl phosphate (R00230, EC 2.3.1.8). Catalysed by phosphate acetyltransferase: pta (MMAR_0710).
2) Acetyl phosphate <=> Acetate. ATP + Acetate <=> ADP + Acetyl phosphate (R00315, EC 2.7.2.1). Catalysed by acetate kinase: ackA (MMAR_0711).

## UDP-GlcA/GalA biosynthesis, UDP-Glc => UDP-GlcA => UDP-GalA (module M00999, complete in this genome)
1) UDP-glucose <=> UDP-glucuronate. UDP-glucose + H2O + 2 NAD+ <=> UDP-glucuronate + 2 NADH + 2 H+ (R00286, EC 1.1.1.22). Catalysed by UDPglucose 6-dehydrogenase: udgA (MMAR_0603).
2) UDP-glucuronate <=> UDP-D-galacturonate (R01385, EC 5.1.3.6). Catalysed by UDP-glucuronate 4-epimerase: MMAR_2896.

## Reductive citrate cycle (Arnon-Buchanan cycle) (module M00173, partly present)
1) Acetyl-CoA <=> Pyruvate. Reaction R01196 (porA, porB, MMAR_3408), as in the alternative to steps 1-3 of module M00307. Alternatively: Reaction R10866 (MMAR_3408), as in the alternative to steps 1-3 of module M00307.
2) Pyruvate <=> Phosphoenolpyruvate. ATP + Pyruvate + H2O <=> AMP + Phosphoenolpyruvate + Orthophosphate (R00199, EC 2.7.9.2). Catalysed by pyruvate, water dikinase: MMAR_3410. Alternatively: ATP + Pyruvate + Orthophosphate <=> AMP + Phosphoenolpyruvate + Diphosphate (R00206, EC 2.7.9.1). Catalysed by pyruvate, orthophosphate dikinase: ppdK (MMAR_4331).
3) Phosphoenolpyruvate <=> Oxaloacetate. Orthophosphate + Oxaloacetate <=> H2O + Phosphoenolpyruvate + CO2 (R00345, EC 4.1.1.31). Catalysed by phosphoenolpyruvate carboxylase: ppc (MMAR_2247).
Alternative to steps 2-3: Pyruvate <=> Oxaloacetate. ATP + Pyruvate + HCO3- <=> ADP + Orthophosphate + Oxaloacetate (R00344, EC 6.4.1.1). Catalysed by pyruvate carboxylase: pca (MMAR_1749).
4) Oxaloacetate <=> (S)-Malate. Reaction R00342 (mdh), as in step 10 of module M00009.
5) (S)-Malate <=> Fumarate. Reaction R01082 (fum), as in step 9 of module M00009.
6) Fumarate <=> Succinate. Reaction R02164 (sdhA_1, sdhA, sdhB_1, sdhB, sdhC, sdhD), as in step 8 of module M00009.
7) Succinate <=> Succinyl-CoA. Reaction R00405 (sucD, sucC), as in step 7 of module M00009.
8) Succinyl-CoA <=> 2-Oxoglutarate. Reaction R01197 (porA, porB), as in the alternative to steps 4-5 of module M00009.
9) 2-Oxoglutarate <=> Isocitrate. Reaction R00267 (icd2, icd1), as in step 3 of module M00009.
10) Isocitrate <=> cis-Aconitate. Reaction R01900 (acn), as in step 2 of module M00009.
11) cis-Aconitate <=> Citrate. Reaction R01325 (acn), as in step 2 of module M00009.
12) Citrate <=> (3S)-Citryl-CoA. Reaction R01322. No gene is listed for this step.
13) (3S)-Citryl-CoA <=> Oxaloacetate + Acetyl-CoA. Reaction R00354. No gene is listed for this step.

## Tetrahydrofolate biosynthesis, GTP => THF (module M00126, partly present)
1) GTP <=> Formamidopyrimidine nucleoside triphosphate. GTP + H2O <=> Formamidopyrimidine nucleoside triphosphate (R00428, EC 3.5.4.16). Catalysed by GTP cyclohydrolase IA: folE_1 (MMAR_2992), folE (MMAR_5112).
2) Formamidopyrimidine nucleoside triphosphate <=> 2,5-Diaminopyrimidine nucleoside triphosphate. Formamidopyrimidine nucleoside triphosphate + H2O <=> 2,5-Diaminopyrimidine nucleoside triphosphate + Formate (R05046, EC 3.5.4.16). Catalysed by GTP cyclohydrolase IA: folE_1, folE.
3) 2,5-Diaminopyrimidine nucleoside triphosphate <=> 2,5-Diamino-6-(5'-triphosphoryl-3',4'-trihydroxy-2'-oxopentyl)-amino-4-oxopyrimidine (R05048, EC 3.5.4.16). Catalysed by GTP cyclohydrolase IA: folE_1, folE.
4) 2,5-Diamino-6-(5'-triphosphoryl-3',4'-trihydroxy-2'-oxopentyl)-amino-4-oxopyrimidine <=> 7,8-Dihydroneopterin 3'-triphosphate. 7,8-Dihydroneopterin 3'-triphosphate + H2O <=> 2,5-Diamino-6-(5'-triphosphoryl-3',4'-trihydroxy-2'-oxopentyl)-amino-4-oxopyrimidine (R04639, EC 3.5.4.16). Catalysed by GTP cyclohydrolase IA: folE_1, folE.
5) 7,8-Dihydroneopterin 3'-triphosphate <=> Dihydroneopterin phosphate. Reaction R04638. No gene is listed for this step.
6) Dihydroneopterin phosphate <=> 7,8-Dihydroneopterin. Reaction R04621. No gene is listed for this step.
7) 7,8-Dihydroneopterin <=> 6-(Hydroxymethyl)-7,8-dihydropterin. 7,8-Dihydroneopterin <=> Glycolaldehyde + 6-(Hydroxymethyl)-7,8-dihydropterin (R03504, EC 4.1.2.25). Catalysed by 7,8-dihydroneopterin aldolase/epimerase/oxygenase: folB (MMAR_5110).
8) 6-(Hydroxymethyl)-7,8-dihydropterin <=> 6-Hydroxymethyl-7,8-dihydropterin diphosphate. ATP + 6-(Hydroxymethyl)-7,8-dihydropterin <=> AMP + 6-Hydroxymethyl-7,8-dihydropterin diphosphate (R03503, EC 2.7.6.3). Catalysed by 2-amino-4-hydroxy-6-hydroxymethyldihydropteridine diphosphokinase: folK (MMAR_5109).
9) From the product of step 7: 6-(Hydroxymethyl)-7,8-dihydropterin <=> Dihydropteroate. 6-(Hydroxymethyl)-7,8-dihydropterin + 4-Aminobenzoate <=> Dihydropteroate + H2O (R03066, EC 2.5.1.15). Catalysed by dihydropteroate synthase: folP1 (MMAR_5111).
10) From the product of step 8: 6-Hydroxymethyl-7,8-dihydropterin diphosphate <=> Dihydropteroate. 6-Hydroxymethyl-7,8-dihydropterin diphosphate + 4-Aminobenzoate <=> Diphosphate + Dihydropteroate (R03067, EC 2.5.1.15). Catalysed by dihydropteroate synthase: folP1.
11) Dihydropteroate <=> Dihydrofolate. ATP + Dihydropteroate + L-Glutamate <=> ADP + Orthophosphate + Dihydrofolate (R02237, EC 6.3.2.12, 6.3.2.17). Catalysed by dihydrofolate synthase / folylpolyglutamate synthase: folC (MMAR_3771).
12) Dihydrofolate <=> Tetrahydrofolate. Tetrahydrofolate + NAD+ <=> Dihydrofolate + NADH + H+ (R00936, EC 1.5.1.3). Catalysed by dihydrofolate reductase: dfrA (MMAR_1957). Alternatively: Tetrahydrofolate + NADP+ <=> Dihydrofolate + NADPH + H+ (R00939, EC 1.5.1.3). Catalysed by dihydrofolate reductase: dfrA.

## Cobalamin biosynthesis, aerobic, uroporphyrinogen III => precorrin 2 => cobyrinate a,c-diamide (module M00925, partly present)
1) Uroporphyrinogen III <=> Precorrin 2. Reaction R03194 (cysG, hemD), as in step 6 of module M00846.
2) Precorrin 2 <=> Precorrin 3A. S-Adenosyl-L-methionine + Precorrin 2 <=> S-Adenosyl-L-homocysteine + Precorrin 3A + H+ (R03948, EC 2.1.1.130). Catalysed by precorrin-2 C20-methyltransferase / precorrin-3B C17-methyltransferase: cobI (MMAR_3046).
3) Precorrin 3A <=> Precorrin 3B. Precorrin 3A + Oxygen + NADH + H+ <=> Precorrin 3B + NAD+ + H2O (R05217, EC 1.14.13.83). Catalysed by precorrin-3B synthase: MMAR_3044.
4) Precorrin 3B <=> Precorrin 4. S-Adenosyl-L-methionine + Precorrin 3B <=> S-Adenosyl-L-homocysteine + Precorrin 4 (R05180, EC 2.1.1.131). Catalysed by precorrin-2 C20-methyltransferase / precorrin-3B C17-methyltransferase: cobI.
5) Precorrin 4 <=> Precorrin 5. S-Adenosyl-L-methionine + Precorrin 4 <=> S-Adenosyl-L-homocysteine + Precorrin 5 (R05181, EC 2.1.1.133). Catalysed by precorrin-4/cobalt-precorrin-4 C11-methyltransferase: cobM (MMAR_3053).
6) Precorrin 5 <=> Precorrin 6X. Precorrin 6X + Acetate + S-Adenosyl-L-homocysteine <=> Precorrin 5 + S-Adenosyl-L-methionine + H2O (R05219, EC 2.1.1.152). Catalysed by precorrin-6A synthase: MMAR_4563.
7) Precorrin 6X <=> Precorrin 6Y. Precorrin 6Y + NADP+ <=> Precorrin 6X + NADPH + H+ (R05150, EC 1.3.1.54). Catalysed by precorrin-6A/cobalt-precorrin-6A reductase: cobK (MMAR_3052).
8) Precorrin 6Y <=> Precorrin 8X. 2 S-Adenosyl-L-methionine + Precorrin 6Y <=> 2 S-Adenosyl-L-homocysteine + Precorrin 8X + CO2 (R05149, EC 2.1.1.132). Catalysed by precorrin-6B C5,15-methyltransferase / cobalt-precorrin-6B C5,C15-methyltransferase: cobL (MMAR_3054).
9) Precorrin 8X <=> Hydrogenobyrinate (R05177, EC 5.4.99.61). Catalysed by precorrin-8X/cobalt-precorrin-8 methylmutase: cobH (MMAR_3045).
10) Hydrogenobyrinate <=> Hydrogenobyrinate a,c diamide. Hydrogenobyrinate + 2 L-Glutamine + 2 ATP + 2 H2O <=> Hydrogenobyrinate a,c diamide + 2 Orthophosphate + 2 L-Glutamate + 2 ADP (R05224, EC 6.3.5.9). Catalysed by cobyrinic acid a,c-diamide synthase: cobB (MMAR_1885).
11) Hydrogenobyrinate a,c diamide <=> Cob(II)yrinate a,c diamide. Hydrogenobyrinate a,c diamide + Cobalt ion + ATP + H2O <=> Cob(II)yrinate a,c diamide + Orthophosphate + ADP + H+ (R05227, EC 6.6.1.2). Catalysed by cobaltochelatase CobN: cobN (MMAR_3037).

## Heme biosynthesis, plants and bacteria, glutamate => heme (module M00121, partly present)
1) L-Glutamate <=> L-Glutamyl-tRNA(Glu). tRNA(Glu) + L-Glutamate + ATP <=> L-Glutamyl-tRNA(Glu) + Diphosphate + AMP (R05578, EC 6.1.1.17). Catalysed by glutamyl-tRNA synthetase: gltS (MMAR_1719).
2) L-Glutamyl-tRNA(Glu) <=> (S)-4-Amino-5-oxopentanoate. Reaction R04109 (hemA), as in step 1 of module M00926.
3) (S)-4-Amino-5-oxopentanoate <=> 5-Aminolevulinate. Reaction R02272 (hemL), as in step 2 of module M00926.
4) 5-Aminolevulinate <=> Porphobilinogen. Reaction R00036 (hemB), as in step 3 of module M00926.
5) Porphobilinogen <=> Hydroxymethylbilane. Reaction R00084 (hemC), as in step 4 of module M00926.
6) Hydroxymethylbilane <=> Uroporphyrinogen III. Reaction R03165 (MMAR_0520, hemD), as in step 5 of module M00926.
7) Uroporphyrinogen III <=> Coproporphyrinogen III. Reaction R03197 (hemE), as in step 6 of module M00926.
8) Coproporphyrinogen III <=> Protoporphyrinogen IX. Reaction R03220 or R06895. No gene is listed for this step.
9) Protoporphyrinogen IX <=> Protoporphyrin. Protoporphyrinogen IX + 3 Oxygen <=> Protoporphyrin + 3 Hydrogen peroxide (R03222, EC 1.3.3.4). Catalysed by protoporphyrinogen/coproporphyrinogen III oxidase: hemY.
10) Protoporphyrin <=> Heme. Protoporphyrin + Fe2+ <=> Heme + 2 H+ (R00310, EC 4.98.1.1). Catalysed by protoporphyrin/coproporphyrin ferrochelatase: hemZ.

## Riboflavin biosynthesis, plants and bacteria, GTP => riboflavin/FMN/FAD (module M00125, partly present)
1) GTP <=> 2,5-Diamino-6-(5-phospho-D-ribosylamino)pyrimidin-4(3H)-one. GTP + 4 H2O <=> Formate + 2,5-Diamino-6-(5-phospho-D-ribosylamino)pyrimidin-4(3H)-one + 2 Orthophosphate (R00425, EC 3.5.4.25). Catalysed by 3,4-dihydroxy 2-butanone 4-phosphate synthase / GTP cyclohydrolase II: ribA2 (MMAR_2222), ribA1 (MMAR_2868).
2) 2,5-Diamino-6-(5-phospho-D-ribosylamino)pyrimidin-4(3H)-one <=> 5-Amino-6-(5'-phosphoribosylamino)uracil. 2,5-Diamino-6-(5-phospho-D-ribosylamino)pyrimidin-4(3H)-one + H2O <=> 5-Amino-6-(5'-phosphoribosylamino)uracil + Ammonia (R03459, EC 3.5.4.26). Catalysed by diaminohydroxyphosphoribosylaminopyrimidine deaminase / 5-amino-6-(5-phosphoribosylamino)uracil reductase: ribG (MMAR_2218).
3) 5-Amino-6-(5'-phosphoribosylamino)uracil <=> 5-Amino-6-(5'-phospho-D-ribitylamino)uracil. 5-Amino-6-(5'-phospho-D-ribitylamino)uracil + NADP+ <=> 5-Amino-6-(5'-phosphoribosylamino)uracil + NADPH + H+ (R03458, EC 1.1.1.193). Catalysed by diaminohydroxyphosphoribosylaminopyrimidine deaminase / 5-amino-6-(5-phosphoribosylamino)uracil reductase: ribG.
4) 5-Amino-6-(5'-phospho-D-ribitylamino)uracil <=> 5-Amino-6-(1-D-ribitylamino)uracil. Reaction R07280. No gene is listed for this step.
5) New starting compound: D-Ribulose 5-phosphate <=> L-3,4-Dihydroxybutan-2-one 4-phosphate. D-Ribulose 5-phosphate <=> L-3,4-Dihydroxybutan-2-one 4-phosphate + Formate (R07281, EC 4.1.99.12). Catalysed by 3,4-dihydroxy 2-butanone 4-phosphate synthase / GTP cyclohydrolase II: ribA2, ribA1.
6) 5-Amino-6-(1-D-ribitylamino)uracil + L-3,4-Dihydroxybutan-2-one 4-phosphate <=> 6,7-Dimethyl-8-(D-ribityl)lumazine. 5-Amino-6-(1-D-ribitylamino)uracil + L-3,4-Dihydroxybutan-2-one 4-phosphate <=> 6,7-Dimethyl-8-(D-ribityl)lumazine + 2 H2O + Orthophosphate (R04457, EC 2.5.1.78). Catalysed by 6,7-dimethyl-8-ribityllumazine synthase: ribH (MMAR_2223).
7) 6,7-Dimethyl-8-(D-ribityl)lumazine <=> Riboflavin. 2 6,7-Dimethyl-8-(D-ribityl)lumazine <=> Riboflavin + 5-Amino-6-(1-D-ribitylamino)uracil (R00066, EC 2.5.1.9). Catalysed by riboflavin synthase: ribC (MMAR_2221).
8) Riboflavin <=> FMN. ATP + Riboflavin <=> ADP + FMN (R00549, EC 2.7.1.26). Catalysed by riboflavin kinase / FMN adenylyltransferase: ribF (MMAR_1921).
9) FMN <=> FAD. ATP + FMN <=> Diphosphate + FAD (R00161, EC 2.7.7.2). Catalysed by riboflavin kinase / FMN adenylyltransferase: ribF.

## Leucine degradation, leucine => acetoacetate + acetyl-CoA (module M00036, partly present)
1) L-Leucine <=> 4-Methyl-2-oxopentanoate. L-Leucine + 2-Oxoglutarate <=> 4-Methyl-2-oxopentanoate + L-Glutamate (R01090, EC 2.6.1.42). Catalysed by branched-chain amino acid aminotransferase: ilvE.
